Chloroalkane and chloroalkene degradation in Xanthomonas oryzae pv. oryzae (strain PXO99A)
Subsystem of Path2Models BMID000000140806, a genome-scale metabolic model of Xanthomonas oryzae pv. oryzae (strain PXO99A). It holds 11 reactions and 7 genes.
The model assigns no subsystems; reactions are grouped by the KEGG pathway of their KEGG reaction, so a group may be only a fragment of its pathway. Arrows are two-way because the pipeline did not curate directions.

1. trans-1,3-Dichloropropene chlorohydrolase (MNXR16045_i), EC 3.8.1.5
   H2O + (E)-1,3-dichloropropene <-> H(+) + Cl(-) + 3-chloroprop-2-en-1-ol  (intracellular)
   Genes: PXO_03953

2. trans-3-Chloro-2-propene-1-ol:NAD+ oxidoreductase (MNXR15972_i), EC 1.1.1.1
   H(+) + NADH(2-) + trans-3-Chloroallyl aldehyde <-> 3-chloroprop-2-en-1-ol + NAD(+)  (intracellular)
   Genes: PXO_04416 or PXO_04785

3. R05351 (MNXR16035_i), EC 1.1.1.-
   H(+) + NADH(2-) + acetyl-CoA(4-) <-> CoA + oxirane + NAD(+)  (intracellular)
   Genes: PXO_03767

4. cis-3-chloro-2-propene-1-ol:NAD+ oxidoreductase (MNXR15973_i), EC 1.1.1.1
   H(+) + NADH(2-) + cis-3-Chloroallyl aldehyde <-> cis-3-chloroprop-2-en-1-ol + NAD(+)  (intracellular)
   Genes: PXO_04416 or PXO_04785

5. cis-1,3-Dichloropropene chlorohydrolase (MNXR16046_i), EC 3.8.1.5
   H2O + (Z)-1,3-dichloropropene <-> H(+) + Cl(-) + cis-3-chloroprop-2-en-1-ol  (intracellular)
   Genes: PXO_03953

6. 1,2-Dichloroethane halidohydrolase (MNXR9958_i), EC 3.8.1.5
   H2O + 1,2-dichloroethane <-> H(+) + 2-chloroethanol + Cl(-)  (intracellular)
   Genes: PXO_03953

7. toluene dioxygenase (MNXR61047_i), EC 1.14.12.11
   4 H(+) + 3 Cl(-) + glyoxylate + NAD(+) <-> H(+) + NADH(2-) + trichloroethene + H2O + dioxygen  (intracellular)
   Genes: PXO_01974

8. toluene dioxygenase (MNXR61048_i), EC 1.14.12.11
   5 H(+) + 2 formate + 3 Cl(-) + NAD(+) <-> H(+) + NADH(2-) + trichloroethene + 2 H2O + dioxygen  (intracellular)
   Genes: PXO_01974

9. Chloroacetaldehyde:NAD+ oxidoreductase (MNXR16009_i), EC 1.2.1.-, 1.2.1.3
   2 H(+) + NADH(2-) + chloroacetate <-> chloroacetaldehyde + H2O + NAD(+)  (intracellular)
   Genes: PXO_00811 or PXO_04627

10. R05237 (MNXR15975_i), EC 1.2.1.3
   H2O + trans-3-Chloroallyl aldehyde <-> 2 H(+) + 3-chloroacrylate  (intracellular)
   Genes: PXO_00811 or PXO_04627

11. R05238 (MNXR59811_i), EC 1.2.1.3
   H2O + cis-3-Chloroallyl aldehyde <-> 2 H(+) + cis-3-Chloroacrylic acid  (intracellular)
   Genes: PXO_00811 or PXO_04627